One subsystem of AGORA2 Enterococcus faecium E1258, a genome-scale metabolic model of Enterococcus faecium E1258, version 2.01: 11 reactions and 14 genes.

1. D-Fructose 1-Phosphate D-Glyceraldehyde-3-Phosphate-Lyase, EC 4.1.2.13
   D-Fructose 1-phosphate <=> Dihydroxyacetone phosphate + D-Glyceraldehyde  (cytosol)
   Genes: OGW_RS08920 or OGW_RS13170 or OGW_RS15905

2. Rhamnulose-1-phosphate aldolase, EC 4.1.2.19
   L-Rhamnulose 1-phosphate <=> Dihydroxyacetone phosphate + (S)-lactaldehyde  (cytosol)
   Genes: OGW_RS13715

3. Hexokinase (D-Mannose:ATP), EC 2.7.1.1, 2.7.1.7
   ATP + D-Mannose => ADP + H+ + D-Mannose 6-phosphate  (cytosol)

4. Mannose-6-Phosphate Isomerase, EC 5.3.1.8
   D-Mannose 6-phosphate <=> D-Fructose 6-phosphate  (cytosol)
   Genes: OGW_RS18685 or OGW_RS16690

5. mannitol-1-phosphate 5-dehydrogenase, EC 1.1.1.17
   D-Mannitol 1-phosphate + NAD+ <=> D-Fructose 6-phosphate + H+ + NADH  (cytosol)
   Genes: OGW_RS12415 or OGW_RS16650

6. sorbitol-6-phosphate dehydrogenase, EC 1.1.1.140
   NAD+ + D-Sorbitol 6-phosphate <=> D-Fructose 6-phosphate + H+ + NADH  (cytosol)
   Genes: OGW_RS10005

7. Phosphomannomutase, EC 5.4.2.8
   D-Mannose 1-phosphate <=> D-Mannose 6-phosphate  (cytosol)
   Genes: OGW_RS09425

8. Hexokinase (D-Fructose:ATP), EC 2.7.1.1, 2.7.1.4
   ATP + D-Fructose => ADP + D-Fructose 6-phosphate + H+  (cytosol)

9. Alpha-galactosidase (EC 3.2.1.22)
   H2O + mannotriose (beta-1,4) <=> D-Galactose + Melibiose  (cytosol)
   Genes: OGW_RS13510 or OGW_RS06400

10. L-rhamnose isomerase, EC 5.3.1.14
   L-Rhamnose <=> L-Rhamnulose  (cytosol)
   Genes: OGW_RS13720

11. rhamnulokinase, EC 2.7.1.5
   ATP + L-Rhamnulose => ADP + H+ + L-Rhamnulose 1-phosphate  (cytosol)
   Genes: OGW_RS13725

Subsystem: Fructose and mannose metabolism